One subsystem of P1_G5 (Mvgnu/glyclact), a genome-scale metabolic model of an organism or community that the file does not name: 5 reactions and 3 genes.
The model file names no subsystems; reactions are grouped by the subsystem or pathway that their identifiers have in BiGG, VMH, KEGG or MetaCyc, so a group may be only a fragment of its pathway.

1. Homogentisateoxygen 1 2 oxidoreductase  decyclizing, EC 1.13.11.5
   Homogentisate + O2 => 4 Maleylacetoacetate + H+  (cytosol)

2. Maleylacetoacetate isomerase, EC 5.2.1.2
   4 Maleylacetoacetate => 4 Fumarylacetoacetate  (cytosol)
   Genes: IMGEGHBA_00743 or IMGEGHBA_04204

3. Fumarylacetoacetase, EC 3.7.1.2
   4 Fumarylacetoacetate + H2O => Acetoacetate + Fumarate + H+  (cytosol)

4. 2-hydroxyhepta-2,4-diene-1,7-dioate isomerase
   2-Hydroxyhepta-2-4-dienedioate <=> 2-Oxohept-3-ene-1,7-dioate  (cytosol)
   Genes: IMGEGHBA_01718

5. 2-oxo-hept-3-ene-1,7-dioate hydratase, EC 4.2.1.-
   2-Oxohept-3-ene-1,7-dioate + H2O => 2,4-Dihydroxyhept-2-enedioate  (cytosol)

Subsystem: Tyrosine metabolism